Tyrosine metabolism in Neisseria meningitidis M7124
Subsystem of 1095685.4 (emmamglass/PATHGENN), a genome-scale metabolic model of Neisseria meningitidis M7124. It holds 13 reactions and 8 genes.
The model file names no subsystems; reactions are grouped by the subsystem or pathway that their identifiers have in BiGG, VMH, KEGG or MetaCyc, so a group may be only a fragment of its pathway.
Gene identifiers with a prefix, such as amah:DLM_2472, appear to be sequence matches in KEGG and can belong to other species.

1. 3-Fumarylpyruvate Fumarylhydrolase (rxn00801_c), EC 3.7.1.-, 3.7.1.20, 3.7.1.5
   3-Fumarylpyruvate + H2O => Pyruvate + H+ + Fumarate  (cytosol)
   Genes: amah:DLM_2472

2. 3-Hydroxyphenylacetate,NADH:oxygen oxidoreductase (3-hydroxylating) (rxn02363_c), EC 1.14.13.3, 1.14.14.9
   3-Hydroxyphenylacetate + NADH + O2 + H+ => Homoprotocatechuate + H2O + NAD  (cytosol)
   Genes: nmp:NMBB_2105

3. 4-hydroxyphenylacetate,NADH:oxygen oxidoreductase (3-hydroxylating) (rxn01945_c), EC 1.14.13.3, 1.14.14.9
   4-Hydroxyphenylacetate + NADH + O2 + H+ => Homoprotocatechuate + H2O + NAD  (cytosol)
   Genes: nmp:NMBB_2105

4. Adrenaline Oxidase (rxn21212_c), EC 1.4.3.4
   L-Adrenaline + H2O + O2 => H2O2 + Methanamine + 3,4-Dihydroxymandelaldehyde  (cytosol)
   Genes: bgz:XH91_30775

5. 3,4-Dihydroxyphenylglycolaldehyde Reductase (rxn38318_c), EC 1.1.1.1
   3,4-Dihydroxymandelaldehyde + NADH + H+ <=> 3,4-Dihydroxyphenylethyleneglycol + NAD  (cytosol)
   Genes: halr:EFA46_010005 or nme:NMB1304 or std:SPPN_10495 or nmc:NMC0486

6. Normetanephrine Oxidase (rxn21214_c), EC 1.4.3.4
   L-Normetanephrine + H2O + O2 => 3-Methoxy-4-hydroxyphenylglycolaldehyde + NH3 + H2O2  (cytosol)
   Genes: bgz:XH91_30775

7. 4-(2-Aminoethyl)-1,2-benzenediol:oxygen (rxn27000_c), EC 1.4.3.21, 1.4.3.4, 1.4.3.6
   Dopamine + H2O + O2 => Protocatechuatealdehyde + NH3 + H2O2  (cytosol)
   Genes: bgz:XH91_30775

8. Tyramine:oxygen oxidoreductase(deaminating)(flavin-containing) (rxn01715_c), EC 1.4.3.21, 1.4.3.4, 1.4.3.6
   Tyramine + H2O + O2 => 4-Hydroxyphenylacetaldehyde + NH3 + H2O2  (cytosol)
   Genes: bgz:XH91_30775

9. Metanephrine Oxidase (rxn21216_c), EC 1.4.3.4
   L-Metanephrine + H2O + O2 => H2O2 + Methanamine + 3-Methoxy-4-hydroxyphenylglycolaldehyde  (cytosol)
   Genes: bgz:XH91_30775

10. 3-Methoxytyramine:Oxygen Oxidoreductase (Deaminating) (Copper-Containing) (rxn03342_c), EC 1.4.3.4
   3-Methoxytyramine + H2O + O2 => 3-Methoxy-4-hydroxyphenylacetaldehyde + NH3 + H2O2  (cytosol)
   Genes: bgz:XH91_30775

11. Noradrenaline Oxidase (rxn21211_c), EC 1.4.3.4
   Arterenol + H2O + O2 => NH3 + H2O2 + 3,4-Dihydroxymandelaldehyde  (cytosol)
   Genes: bgz:XH91_30775

12. rxn02883 (rxn02883_c), EC 4.2.1.-
   2-Oxohept-3-enedioate + H2O <=> 2,4-Dihydroxyhept-2-enedioate  (cytosol)
   Genes: bpt:Bpet2634

13. 2,4-dihydroxyhept-2-enedioate hydro-lyase (rxn04706_c), EC 4.2.1.-
   2-Hydroxyhepta-2,4-dienedioate + H2O <=> 2,4-Dihydroxyhept-2-enedioate  (cytosol)
   Genes: bpt:Bpet2634